Drug metabolism in Escherichia coli KTE90
Subsystem of AGORA2 Escherichia coli KTE90, a genome-scale metabolic model of Escherichia coli KTE90, version 2.01. It holds 185 reactions and 4 genes.

- 1-hydroxy S-ibuprofen-glucuronide + H2O -> 1-hydroxy S-ibuprofen + D-glucuronate + H+ in the cytosol. 1-hydroxy S-ibuprofen beta-glucuronidase, encoded by 1169367.3.1920_56.peg.
- 1-OH-midazolam-glucuronide + H2O -> 1-OH-midazolam + D-glucuronate in the cytosol. 1-OH-midazolam-glucuronide beta-glucuronidase, encoded by 1169367.3.1920_56.peg.
- 2-hydroxy-atorvastatin-acyl-glucuronide + H2O -> 2-hydroxy-atorvastatin-acid / ortho-hydroxy-atorvastatin acid + D-glucuronate + H+ in the cytosol. 2-hydroxy-atorvastatin-acyl-glucuronide beta-glucuronidase, encoded by 1169367.3.1920_56.peg.
- 2-hydroxy-atorvastatin-lactone-glucuronide + H2O -> 2-hydroxy-atorvastatin-lactone / ortho-hydroxy-atorvastatin lactone + D-glucuronate in the cytosol. 2-hydroxy-atorvastatin-lactone-glucuronide beta-glucuronidase, encoded by 1169367.3.1920_56.peg.
- 2-hydroxy S-ibuprofen-glucuronide + H2O -> 2-hydroxy-S-ibuprofen + D-glucuronate + H+ in the cytosol. 2-hydroxy-S-ibuprofen beta-glucuronidase, encoded by 1169367.3.1920_56.peg.
- 2-Hydroxy Carbamazepine Glucuronide + H2O -> 2-Hydroxycarbamazepine + D-glucuronate in the cytosol. 2-Hydroxy Carbamazepine Glucuronide beta-glucuronidase, encoded by 1169367.3.1920_56.peg.
- 2-Hydroxymetronidazole Glucuronide + H2O -> 2-Hydroxymetronidazole + D-glucuronate in the cytosol. 2-Hydroxymetronidazole Glucuronide beta-glucuronidase, encoded by 1169367.3.1920_56.peg.
- 3-hydroxy S-ibuprofen-glucuronide + H2O -> 3-hydroxy S-ibuprofen + D-glucuronate + H+ in the cytosol. 3-hydroxy S-ibuprofen beta-glucuronidase, encoded by 1169367.3.1920_56.peg.
- 3-Hydroxy Carbamazepine Glucuronide + H2O -> 3-Hydroxycarbamazepine + D-glucuronate in the cytosol. 3-Hydroxy Carbamazepine Glucuronide beta-glucuronidase, encoded by 1169367.3.1920_56.peg.
- 3-Hydroxydesloratadine Glucuronide + H2O -> 3-Hydroxydesloratadine + D-glucuronate in the cytosol. 3-Hydroxydesloratadine Glucuronide beta-glucuronidase, encoded by 1169367.3.1920_56.peg.
- 3-Hydroxy N-Desethylamiodarone Glucuronide (3-Hydroxy_MDEA_Glc) (M15) + H2O -> 3-Hydroxy N-Desethylamiodarone (3-Hydroxy_MDEA) (M8) + D-glucuronate in the cytosol. 3-Hydroxy N-Desethylamiodarone Glucuronide (3-Hydroxy_MDEA_Glc) (M15) beta-glucuronidase, encoded by 1169367.3.1920_56.peg.
- 3-Hydroxymorphinan O-Glucuronide + H2O -> 3-Hydroxymorphinan + D-glucuronate in the cytosol. 3-Hydroxymorphinan O-Glucuronide beta-glucuronidase, encoded by 1169367.3.1920_56.peg.
- 4-Dehydroxytempol 1-O-Glucuronide + H2O -> 4-Dehydroxytempol + D-glucuronate + H+ in the cytosol. 4-Dehydroxytempol 1-O-Glucuronide beta-glucuronidase, encoded by 1169367.3.1920_56.peg.
- 4-OH-midazolam-glucuronide + H2O -> 4-OH-midazolam + D-glucuronate in the cytosol. 4-OH-midazolam-glucuronide beta-glucuronidase, encoded by 1169367.3.1920_56.peg.
- 4-Hydroxydiclofenac Glucuronide + H2O -> 4-Hydroxydiclofenac + D-glucuronate + H+ in the cytosol. 4-Hydroxydiclofenac Glucuronide beta-glucuronidase, encoded by 1169367.3.1920_56.peg.
- 4-Hydroxybenzyl Ketoprofen Glucuronide + H2O -> 4-Hydroxybenzyl Ketoprofen + D-glucuronate + H+ in the cytosol. 4-Hydroxybenzyl Ketoprofen Glucuronide beta-glucuronidase, encoded by 1169367.3.1920_56.peg.
- 4-Hydroxy Levamisole Glucuronide + H2O -> 4-Hydroxy Levamisole (M1) + D-glucuronate in the cytosol. 4-Hydroxy Levamisole Glucuronide beta-glucuronidase, encoded by 1169367.3.1920_56.peg.
- 4-Hydroxymethamphetamine Glucuronide + H2O -> 4-Hydroxymethamphetamine + D-glucuronate + H+ in the cytosol. 4-Hydroxymethamphetamine Glucuronide beta-glucuronidase, encoded by 1169367.3.1920_56.peg.
- 4-Hydroxypropranolol Glucuronide + H2O -> 4-Hydroxypropanolol + D-glucuronate in the cytosol. 4-Hydroxypropranolol Glucuronide beta-glucuronidase, encoded by 1169367.3.1920_56.peg.
- 4-Hydroxy Triazolam Glucuronide + H2O -> 4-Hydroxytriazolam + D-glucuronate in the cytosol. 4-Hydroxy Triazolam Glucuronide beta-glucuronidase, encoded by 1169367.3.1920_56.peg.
- 4-Hydroxyvoriconazole Glucuronide + H2O -> 4-Hydroxyvoriconazole + D-glucuronate + H+ in the cytosol. 4-Hydroxyvoriconazole Glucuronide beta-glucuronidase, encoded by 1169367.3.1920_56.peg.
- 5,6-Dihydro-5-fluorouracil + NADP+ <-> 5-Fluorouracil + H+ + NADPH in the cytosol. Dihydrouracil Dehydrogenase (NADP) (5,6-dihydro-fluorouracil), encoded by 1169367.3.2567_36.peg.
- 5-hydroxy-fluvastatin-glucuronide + H2O -> 5-hydroxy-fluvastatin + D-glucuronate in the cytosol. 5-hydroxy-fluvastatin-glucuronide beta-glucuronidase, encoded by 1169367.3.1920_56.peg.
- 5-Hydroxy-Sulfapyridine-O-Glucuronide + H2O -> 5-Hydroxy-Sulfapyridine + D-glucuronate + H+ in the cytosol. 5-Hydroxy-Sulfapyridine-O-Glucuronide beta-glucuronidase, encoded by 1169367.3.1920_56.peg.
- 6-beta-OH-gliclazide-glucuronide + H2O -> 6-beta-OH-gliclazide + D-glucuronate in the cytosol. 6-beta-OH-gliclazide-glucuronide beta-glucuronidase, encoded by 1169367.3.1920_56.peg.
- 6-hydroxy-fluvastatin-glucuronide + H2O -> 6-hydroxy-fluvastatin + D-glucuronate in the cytosol. 6-hydroxy-fluvastatin-glucuronide beta-glucuronidase, encoded by 1169367.3.1920_56.peg.
- 7-beta-OH-gliclazide-glucuronide + H2O -> 7-beta-OH-gliclazide + D-glucuronate in the cytosol. 7-beta-OH-gliclazide beta-glucuronidase, encoded by 1169367.3.1920_56.peg.
- 7-hydroxy-Efavirenz Glucuronide + H2O -> 7-hydroxy-Efavirenz + D-glucuronate + H+ in the cytosol. 7-hydroxy-Efavirenz Glucuronide beta-glucuronidase, encoded by 1169367.3.1920_56.peg.
- 8,14-Dihydroxyefavirenz Glucuronide + H2O -> 8,14-Dihydroxyefavirenz + D-glucuronate + H+ in the cytosol. 8 14-Dihydroxyefavirenz Glucuronide beta-glucuronidase, encoded by 1169367.3.1920_56.peg.
- 8-hydroxy-Efavirenz Glucuronide + H2O -> 8-hydroxy-Efavirenz + D-glucuronate + H+ in the cytosol. 8-hydroxy-Efavirenz Glucuronide beta-glucuronidase, encoded by 1169367.3.1920_56.peg.
- 5-Aminosalicylic Acid (Mesalamine) + Acetyl-CoA -> N-Acetyl-5-Aminosalicylic Acid + CoA in the cytosol. 5-aminosalicylic acid acetylation, encoded by 1169367.3.1776_48.peg.
- Acetaminophen glucuronide + H2O -> acetaminophen/ paracetamol + D-glucuronate in the cytosol. Acetaminophen glucuronide beta-glucuronidase, encoded by 1169367.3.1920_56.peg.
- Acetaminophen Glucuronide + H2O -> acetaminophen/ paracetamol + D-glucuronate in the cytosol. Acetaminophen Glucuronide beta-glucuronidase, encoded by 1169367.3.1920_56.peg.
- Acetyl 4-Aminobenzoylglycine Glucuronide + H2O -> Acetyl 4-Aminobenzoylglycine + D-glucuronate in the cytosol. Acetyl 4-Aminobenzoylglycine Glucuronide beta-glucuronidase, encoded by 1169367.3.1920_56.peg.
- O2 [periplasm] + R788 (Fostamatinib) [periplasm] -> CO2 [periplasm] + H+ [cytosol] + phosphate [cytosol] + R406 [periplasm]. Glycerone Phosphate Phosphohydrolase (Fostamatinib), periplasmatic, no gene assigned.
- 4-Hydroxyalprazolam Glucuronide + H2O -> 4-Hydroxyalprazolam + D-glucuronate in the cytosol. 4-Hydroxyalprazolam Glucuronide beta-glucuronidase, encoded by 1169367.3.1920_56.peg.
- Alpha-Hydroxyalprazolam Glucuronide + H2O -> Alpha-Hydroxyalprazolam + D-glucuronate in the cytosol. Alpha-Hydroxyalprazolam Glucuronide beta-glucuronidase, encoded by 1169367.3.1920_56.peg.
- Desmethylalfentanil Glucuronide (AM14 Glucuronide) + H2O -> Desmethylalfentanil (AM14) + D-glucuronate + H+ in the cytosol. Desmethylalfentanil Glucuronide (AM14 Glucuronide) beta-glucuronidase, encoded by 1169367.3.1920_56.peg.
- AM1c-glucuronide (cyclosporine) + H2O -> AM1c (cyclosporine) + D-glucuronate in the cytosol. AM1c-glucuronide (cyclosporine) beta-glucuronidase, encoded by 1169367.3.1920_56.peg.
- N-(4-Hydroxyphenyl)Propanamide Glucuronide (AM5 Glucuronide) + H2O -> N-(4-Hydroxyphenyl)Propanamide (AM5) + D-glucuronate + H+ in the cytosol. N-(4-Hydroxyphenyl)Propanamide Glucuronide (AM5 Glucuronide) beta-glucuronidase, encoded by 1169367.3.1920_56.peg.
- Desmethylnoralfentanil Glucuronide (AM6 Glucuronide) + H2O -> Desmethylnoralfentanil (AM6) + D-glucuronate + H+ in the cytosol. Desmethylnoralfentanil Glucuronide (AM6 Glucuronide) beta-glucuronidase, encoded by 1169367.3.1920_56.peg.
- Carboxylamiodarone Glucuronide (M19) + H2O -> Carboxylamiodarone (M12) + D-glucuronate + H+ in the cytosol. Carboxylamiodarone Glucuronide (M19) beta-glucuronidase, encoded by 1169367.3.1920_56.peg.
- Amiodarone Glucuronide (M16) + H2O -> Amiodarone + D-glucuronate + H+ in the cytosol. Amiodarone Glucuronide (M16) beta-glucuronidase, encoded by 1169367.3.1920_56.peg.
- Amantadine M6 Glucuronide + H2O -> Oxidation Product Of M3 M6 + D-glucuronate in the cytosol. Amantadine M6 Glucuronide beta-glucuronidase, encoded by 1169367.3.1920_56.peg.
- 4-Aminobenzoylglycine Glucuronide + H2O -> 4-Aminobenzoylglycine + D-glucuronate in the cytosol. 4-Aminobenzoylglycine Glucuronide beta-glucuronidase, encoded by 1169367.3.1920_56.peg.
- atorvastatin-acyl-glucuronide / G2 -> atorvastatin-lactone + D-glucuronate in the cytosol. atorvastatin-acyl-glucuronide / G2 beta-glucuronidase, encoded by 1169367.3.1920_56.peg.
- atorvastatin-ether-glucuronide -G1 + 2 H2O -> atorvastatin-acid + 2 D-glucuronate in the cytosol. atorvastatin-ether-glucuronide -G1 beta-glucuronidase, encoded by 1169367.3.1920_56.peg.
- atorvastatin-lactone-ether-glucuronide / G3 + H2O -> atorvastatin-lactone + D-glucuronate in the cytosol. atorvastatin-lactone-ether-glucuronide / G3 beta-glucuronidase, encoded by 1169367.3.1920_56.peg.
- Bis-(P-Hydroxy-Phenyl)-Pyridyl-2-Methane Glucuronide + H2O -> (Bis-(P-Hydroxyphenyl)-Pyridyl-2-Methane + D-glucuronate + H+ in the cytosol. Bis-(P-Hydroxy-Phenyl)-Pyridyl-2-Methane Glucuronide beta-glucuronidase, encoded by 1169367.3.1920_56.peg.
- BILR M10 + H2O -> BILR 355 + D-glucuronate + H+ in the cytosol. BILR M10 beta-glucuronidase, encoded by 1169367.3.1920_56.peg.
- BILR M12 + H2O -> BILR M7 + D-glucuronate + H+ in the cytosol. BILR M12 beta-glucuronidase, encoded by 1169367.3.1920_56.peg.
- BILR M15 + H2O -> BILR M14 + D-glucuronate + H+ in the cytosol. BILR M15 beta-glucuronidase, encoded by 1169367.3.1920_56.peg.
- BILR M16 + H2O -> BILR 355 + D-glucuronate + H+ in the cytosol. BILR M16 beta-glucuronidase, encoded by 1169367.3.1920_56.peg.
- Bosentan Glucuronide + H2O -> Bosentan + D-glucuronate + H+ in the cytosol. Bosentan Glucuronide beta-glucuronidase, encoded by 1169367.3.1920_56.peg.
- Benzoic Acid Glucuronide + H2O -> benzoate + D-glucuronate + H+ in the cytosol. Benzoic Acid Glucuronide beta-glucuronidase, encoded by 1169367.3.1920_56.peg.
- Chloramphenicol [periplasm] + H+ [cytosol] + NADPH [cytosol] <-> H2O [cytosol] + NADP+ [cytosol] + Nitrosochloramphenicol [periplasm]. Chloramphenicol Microbiota nitroreduction, periplasmatic, no gene assigned.
- S-carboxy ibuprofen glucuronide + H2O -> S-carboxy ibuprofen + D-glucuronate + H+ in the cytosol. S-carboxy ibuprofen beta-glucuronidase, encoded by 1169367.3.1920_56.peg.
- Carbamazepine Glucuronide + H2O -> Carbamazepine + D-glucuronate in the cytosol. Carbamazepine Glucuronide beta-glucuronidase, encoded by 1169367.3.1920_56.peg.
- 4 H+ [cytosol] + 0.5 O2 [cytosol] + Ubiquinol-8 [cytosol] -> H2O [cytosol] + 4 H+ [periplasm] + Ubiquinone-8 [cytosol]. Cytochrome Cbb3 oxidase (Ubiquinol), periplasmatic, no gene assigned.
- CD6168 Glucuronide + H2O -> CD6168 + D-glucuronate + 2 H+ in the cytosol. CD6168 Glucuronide beta-glucuronidase, encoded by 1169367.3.1920_56.peg.
- Chloramphenicol 3-Glucuronide + H2O -> Chloramphenicol + D-glucuronate in the cytosol. Chloramphenicol 3-Glucuronide beta-glucuronidase, encoded by 1169367.3.1920_56.peg.
- Carboxycelecoxib Glucuronide + H2O -> Carboxycelecoxib + D-glucuronate + H+ in the cytosol. Carboxycelecoxib Glucuronide beta-glucuronidase, encoded by 1169367.3.1920_56.peg.
- Celecoxib Glucuronide + H2O -> Celecoxib + D-glucuronate in the cytosol. Celecoxib Glucuronide beta-glucuronidase, encoded by 1169367.3.1920_56.peg.
- Clopidogrel Acyl-Beta-D-Glucuronide + H2O -> Clopidogrel Carboxylic Acid + D-glucuronate in the cytosol. Clopidogrel Acyl-Beta-D-Glucuronide beta-glucuronidase, encoded by 1169367.3.1920_56.peg.
- cerivastatin-M1-glucuronide + H2O -> cerivastatin-M1 + D-glucuronate in the cytosol. cerivastatin-M1-glucuronide beta-glucuronidase, encoded by 1169367.3.1920_56.peg.
- cerivastatin-M23-glucuronide + H2O -> cerivastatin-M23 + D-glucuronate in the cytosol. cerivastatin-M23-glucuronide beta-glucuronidase, encoded by 1169367.3.1920_56.peg.
- Clonazepam [periplasm] + 3 H+ [cytosol] + 3 NADPH [cytosol] <-> 7-Aminoclonazepam [periplasm] + 2 H2O [cytosol] + 3 NADP+ [cytosol]. Clonazepam Microbiota nitroreduction, periplasmatic, no gene assigned.
- Deaminated Amiodarone Glucuronide (M14) + H2O -> Deaminated Amiodarone (M5) + D-glucuronate in the cytosol. Deaminated Amiodarone Glucuronide (M14) beta-glucuronidase, encoded by 1169367.3.1920_56.peg.
- Diclofenac Acyl Glucuronide + H2O -> Diclofenac + D-glucuronate + H+ in the cytosol. Diclofenac Acyl Glucuronide beta-glucuronidase, encoded by 1169367.3.1920_56.peg.
- Di-N-Desethylamiodarone Glucuronide Conjugate (DDEA_Glc) + H2O -> Di-N-Desethylamiodarone (DDEA) + D-glucuronate in the cytosol. Di-N-Desethylamiodarone Glucuronide Conjugate (DDEA_Glc) beta-glucuronidase, encoded by 1169367.3.1920_56.peg.
- Desmethylastemozole Glucuronide + H2O -> Desmethylastemizole + D-glucuronate in the cytosol. Desmethylastemozole Glucuronide beta-glucuronidase, encoded by 1169367.3.1920_56.peg.
- Digoxin 16-Glucuronide + H2O -> Digoxin + D-glucuronate + H+ in the cytosol. Digoxin 16-Glucuronide beta-glucuronidase, encoded by 1169367.3.1920_56.peg.
- Deleobuvir Glucuronide + H2O -> Deleobuvir + D-glucuronate + 2 H+ in the cytosol. Deleobuvir Glucuronide beta-glucuronidase, encoded by 1169367.3.1920_56.peg.
- Donepezil Metabolite M11 + H2O -> 6-O-Desmethyldonepezil + D-glucuronate in the cytosol. Donepezil Metabolite M11 beta-glucuronidase, encoded by 1169367.3.1920_56.peg.
- Donepezil Metabolite M12 + H2O -> 5-O-Desmethyl Donepezil + D-glucuronate in the cytosol. Donepezil Metabolite M12 beta-glucuronidase, encoded by 1169367.3.1920_56.peg.
- Donepezil Metabolite M13 + H2O -> Donepezil Metabolite M9 + D-glucuronate in the cytosol. Donepezil Metabolite M13 beta-glucuronidase, encoded by 1169367.3.1920_56.peg.
- Donepezil Metabolite M14 + H2O -> Donepezil Metabolite M9 + D-glucuronate in the cytosol. Donepezil Metabolite M14 beta-glucuronidase, encoded by 1169367.3.1920_56.peg.
- Etravarine Dihydroxylated Glucuronide + H2O -> Etravarine Dihydroxylated (M4, M5, M6) + D-glucuronate + H+ in the cytosol. Etravarine Dihydroxylated Glucuronide beta-glucuronidase, encoded by 1169367.3.1920_56.peg.
- Dihydroxyvoriconazole Glucuronide + H2O -> Dihydroxyvoriconazole + D-glucuronate + H+ in the cytosol. Dihydroxyvoriconazole Glucuronide beta-glucuronidase, encoded by 1169367.3.1920_56.peg.
- Dextrorphan O-Glucuronide + H2O -> Dextrorphan + D-glucuronate + H+ in the cytosol. Dextrorphan O-Glucuronide beta-glucuronidase, encoded by 1169367.3.1920_56.peg.
- Efavirenz Glucuronide + H2O -> Efavirenz + D-glucuronate + H+ in the cytosol. Efavirenz Glucuronide beta-glucuronidase, encoded by 1169367.3.1920_56.peg.
- Eltrombopag Glucuronide (M2) + H2O -> Eltrombopag + D-glucuronate + H+ in the cytosol. Eltrombopag Glucuronide (M2) beta-glucuronidase, encoded by 1169367.3.1920_56.peg.
- Eltrombopag M4 (Glucuronide Conjugate) + H2O -> D-glucuronate + H+ + Sb_Y (Intermediate Of M4) in the cytosol. Eltrombopag M4 (Glucuronide Conjugate) beta-glucuronidase, encoded by 1169367.3.1920_56.peg.
- 17beta-estradiol 3-glucosiduronic acid + H2O -> Estradiol c + D-glucuronate + H+ in the cytosol. Estradiol-17-glucuronide beta-glucuronidase, encoded by 1169367.3.1920_56.peg.
- 16-Glucuronide-estriol + H2O -> Estriol c + D-glucuronate + H+ in the cytosol. Estriol-16-glucuronide beta-glucuronidase, encoded by 1169367.3.1920_56.peg.
- estrone 3-glucosiduronic acid + H2O -> Estrone cytosol + D-glucuronate + H+ in the cytosol. Estrone-3-glucuronide beta-glucuronidase, encoded by 1169367.3.1920_56.peg.
- Ezetimibe Glucuronide + H2O -> Ezetimibe + D-glucuronate in the cytosol. Ezetimibe Glucuronide beta-glucuronidase, encoded by 1169367.3.1920_56.peg.
- 5-Fluorocytosine + H2O + H+ -> 5-Fluorouracil + Ammonium in the cytosol. Cytosine Deaminase (5-Fluorocytosine), encoded by 1169367.3.583.peg.
- 5-Fluorocytosine + H2O + H+ -> 5-Fluorouracil + Ammonium in the periplasm. Cytosine Deaminase (5-Fluorocytosine), periplasmatic, no gene assigned.
- fluvstatin-glucuronide + H2O -> fluvastatin + D-glucuronate in the cytosol. fluvstatin-glucuronide beta-glucuronidase, encoded by 1169367.3.1920_56.peg.
- des-isopropyl-dihydro-fluvastatin-tetranor-glucuronide + H2O -> des-isopropyl-dihydro-fluvastatin-tetranor + D-glucuronate in the cytosol. des-isopropyl-dihydro-fluvastatin-tetranor-glucuronide beta-glucuronidase, encoded by 1169367.3.1920_56.peg.
- Galantamine Glucuronide + H2O -> D-glucuronate + Galantamine in the cytosol. Galantamine Glucuronide beta-glucuronidase, encoded by 1169367.3.1920_56.peg.
- Gemfibrozil 1-O-Beta-Glucuronide + H2O -> D-glucuronate + Gemfibrozil + H+ in the cytosol. Gemfibrozil 1-O-Beta-Glucuronide beta-glucuronidase, encoded by 1169367.3.1920_56.peg.
- M3 Glucuronide + H2O -> D-glucuronate + Gemfibrozil M3 (Benzoic Acid Metabolite) + H+ in the cytosol. M3 Glucuronide beta-glucuronidase, encoded by 1169367.3.1920_56.peg.
- M2 Glucuronide + H2O -> D-glucuronate + Gemfibrozil M2 (Benzyl Alcohol Metabolite) + H+ in the cytosol. M2 Glucuronide beta-glucuronidase, encoded by 1169367.3.1920_56.peg.
- M1 Glucuronide + H2O -> D-glucuronate + Gemfibrozil M1 (4-Ring Hydroxylated Metabolite) + H+ in the cytosol. M1 Glucuronide beta-glucuronidase, encoded by 1169367.3.1920_56.peg.
- glucuronide-thiomethyl-acetaminophen conjugate + H2O -> D-glucuronate + thiomethyl-conjugate-acetaminophen in the cytosol. glucuronide-thiomethyl-acetaminophen conjugate beta-glucuronidase, encoded by 1169367.3.1920_56.peg.
- ATP [cytosol] + H2O [cytosol] + potassium [periplasm] -> ADP [cytosol] + H+ [periplasm] + potassium [cytosol] + phosphate [cytosol]. H+/K+ Gastric/Non-Gastric P-ATPase And ABC ATPase, periplasmatic (EC 3.6.3.10, 3.6.3.12), no gene assigned.
- H2O + Hesperetin 3,7-Diglucuronide -> D-glucuronate + Hesperetin 7-O-Glucuronide (Aglycone Of Hesperidin) in the cytosol. Hesperetin 3 7-Diglucuronide beta-glucuronidase, encoded by 1169367.3.1920_56.peg.
- H2O + Hesperetin 7-O-Glucuronide (Aglycone Of Hesperidin) -> D-glucuronate + Hesperetin in the cytosol. Hesperetin 7-O-Glucuronide (Aglycone Of Hesperidin) beta-glucuronidase, encoded by 1169367.3.1920_56.peg.
- H2O + Hesperetin 3,7-Diglucuronide -> D-glucuronate + Hesperetin 3-O-Glucuronide (Aglycone Of Hesperidin) in the cytosol. Hesperetin 3 7-Diglucuronide beta-glucuronidase, encoded by 1169367.3.1920_56.peg.
- H2O + Hesperetin 3-O-Glucuronide (Aglycone Of Hesperidin) -> D-glucuronate + Hesperetin in the cytosol. Hesperetin 3-O-Glucuronide (Aglycone Of Hesperidin) beta-glucuronidase, encoded by 1169367.3.1920_56.peg.
- H2O + Hesperetin 3-O-Glucuronide 7-Sulfate -> D-glucuronate + H+ + Hesperetin 7-O-Sulfate in the cytosol. Hesperetin 3-O-Glucuronide 7-Sulfate beta-glucuronidase, encoded by 1169367.3.1920_56.peg.
- H2O + Hesperetin 7-O-Glucuronide 3-Sulfate -> D-glucuronate + H+ + Hesperetin 3-O-Sulfate in the cytosol. Hesperetin 7-O-Glucuronide 3-Sulfate beta-glucuronidase, encoded by 1169367.3.1920_56.peg.
- H2O + ibuprofen acyl glucuronide -> D-glucuronate + H+ + ibuprofen-S in the cytosol. ibuprofen acyl glucuronide beta-glucuronidase, encoded by 1169367.3.1920_56.peg.
- H2O + Indomethacin Glucuronide -> D-glucuronate + H+ + Indomethacin in the cytosol. Indomethacin Glucuronide beta-glucuronidase, encoded by 1169367.3.1920_56.peg.
- H2O + Indanyl Glucuronide M1 -> D-glucuronate + H+ + Indinavir in the cytosol. Indanyl Glucuronide M1 beta-glucuronidase, encoded by 1169367.3.1920_56.peg.
- Acetyl-CoA + Isoniazid <-> N-Acetylisoniazid + CoA in the cytosol. 5-aminosalicylic acid acetylation, encoded by 1169367.3.1776_48.peg.
- H2O + Isosorbide 5-Mononitrate 2-Beta-D-Glucuronide -> D-glucuronate + Isosorbide 5-Mononitrate in the cytosol. Isosorbide 5-Mononitrate 2-Beta-D-Glucuronide beta-glucuronidase, encoded by 1169367.3.1920_56.peg.
- H2O + Ketoprofen Glucuronide -> D-glucuronate + H+ + Ketoprofen (2-(3-Benzoylphenyl)Propionic Acid) in the cytosol. Ketoprofen Glucuronide beta-glucuronidase, encoded by 1169367.3.1920_56.peg.
- H2O + Losartan-N1-glucuronide -> D-glucuronate + H+ + Losartan in the cytosol. Losartan-N1-glucuronide beta-glucuronidase, encoded by 1169367.3.1920_56.peg.
- H2O + Losartan-M4 (glucuronide derivative) -> D-glucuronate + H+ + Losartan-E3174/ losartan-M6 in the cytosol. Losartan-M4 (glucuronide derivative) beta-glucuronidase, encoded by 1169367.3.1920_56.peg.
- H2O + Losartan-N2-glucuronide / Losartan-M7 -> D-glucuronate + H+ + Losartan in the cytosol. Losartan-N2-glucuronide / Losartan-M7 beta-glucuronidase, encoded by 1169367.3.1920_56.peg.
- H2O + Midazolam-Glucuronide -> D-glucuronate + H+ + Midazolam in the cytosol. Midazolam-glucuronide beta-glucuronidase, encoded by 1169367.3.1920_56.peg.
- H2O + Midazolam Glucuronide -> D-glucuronate + Midazolam in the cytosol. Midazolam Glucuronide beta-glucuronidase, encoded by 1169367.3.1920_56.peg.
- H2O + Misonidazole Glucuronide -> D-glucuronate + Misonidazole in the cytosol. Misonidazole Glucuronide beta-glucuronidase, encoded by 1169367.3.1920_56.peg.
- H2O + Morphine 3-Glucuronide -> D-glucuronate + H+ + Morphine in the cytosol. Morphine 3-Glucuronide beta-glucuronidase, encoded by 1169367.3.1920_56.peg.
- H2O + Morphine 6-Glucuronide -> D-glucuronate + H+ + Morphine in the cytosol. Morphine 6-Glucuronide beta-glucuronidase, encoded by 1169367.3.1920_56.peg.
- H2O + Metronidazole Beta-D-Glucuronide -> D-glucuronate + Metronidazole in the cytosol. Metronidazole Beta-D-Glucuronide beta-glucuronidase, encoded by 1169367.3.1920_56.peg.
- H2O + Nisoldipine (M5) Glucuronide -> D-glucuronate + H+ + Nisoldipine (M5) in the cytosol. Nisoldipine (M5) Glucuronide beta-glucuronidase, encoded by 1169367.3.1920_56.peg.
- H2O + H+ + Norverapamil Glucuronide -> D-glucuronate + Norverapamil in the cytosol. Norverapamil Glucuronide beta-glucuronidase, encoded by 1169367.3.1920_56.peg.
- Norverapamil [cytosol] -> Norverapamil [periplasm]. beta-glucuronidase reaction product export Norverapamil, periplasmatic, no gene assigned.
- 3 H+ [periplasm] + 3 NADPH [cytosol] + Nitrazepam, Benzalin, Neozepam [periplasm] <-> 7-Amino Nitrozepam [periplasm] + 2 H2O [periplasm] + 3 NADP+ [cytosol]. Nitrazepam Microbiota nitroreduction, periplasmatic, no gene assigned.
- N-Hydroxylated Phenacetin Glucuronide + H2O -> N-Hydroxylated Phenacetin + D-glucuronate in the cytosol. N-Hydroxylated Phenacetin Glucuronide beta-glucuronidase, encoded by 1169367.3.1920_56.peg.
- H2O + O-Desmethylepigalantamine Glucuronide -> D-glucuronate + O-Desmethylepigalantamine in the cytosol. O-Desmethylepigalantamine Glucuronide beta-glucuronidase, encoded by 1169367.3.1920_56.peg.
- H2O + O-Desmethylgalantamine Glucuronide -> D-glucuronate + O-Desmethylgalantamine in the cytosol. O-Desmethylgalantamine Glucuronide beta-glucuronidase, encoded by 1169367.3.1920_56.peg.
- H2O + Etravarine Monohydroxylated Glucuronide (M7) -> D-glucuronate + H+ + Etravarine Monohydroxylated (M1, M2, M3) in the cytosol. Etravarine Monohydroxylated Glucuronide (M7) beta-glucuronidase, encoded by 1169367.3.1920_56.peg.
- H2O + Phenobarbital O-Glucuronide -> D-glucuronate + P-Hydroxyphenobarbital in the cytosol. Phenobarbital O-Glucuronide beta-glucuronidase, encoded by 1169367.3.1920_56.peg.
- H2O + 3-(3-Hydroxyphenyl)Propionate Glucuronide -> D-glucuronate + p-hydroxyphenylpropionic acid in the cytosol. 3-(3-Hydroxyphenyl)Propionate Glucuronide beta-glucuronidase, encoded by 1169367.3.1920_56.peg.
- H2O + Phenacetin Glucuronide -> N-Hydroxylated Phenacetin + D-glucuronate in the cytosol. Phenacetin Glucuronide beta-glucuronidase, encoded by 1169367.3.1920_56.peg.
- H2O + Probenecid Acyl Beta-D-Glucuronide -> D-glucuronate + H+ + Probenecid in the cytosol. Probenecid Acyl Beta-D-Glucuronide beta-glucuronidase, encoded by 1169367.3.1920_56.peg.
- H2O + Prontosil Glucuronide -> D-glucuronate + Prontosil in the cytosol. Prontosil Glucuronide beta-glucuronidase, encoded by 1169367.3.1920_56.peg.
- H2O + Propranolol Glucuronide -> D-glucuronate + Propranolol in the cytosol. Propranolol Glucuronide beta-glucuronidase, encoded by 1169367.3.1920_56.peg.
- H2O + Paroxetine Mii Glucuronide -> D-glucuronate + H+ + Paroxetine Mii in the cytosol. Paroxetine Mii Glucuronide beta-glucuronidase, encoded by 1169367.3.1920_56.peg.
- H2O + Paroxetine Mi Glucuronide -> D-glucuronate + H+ + Paroxetine Mi in the cytosol. Paroxetine Mi Glucuronide beta-glucuronidase, encoded by 1169367.3.1920_56.peg.
- 2 H2O + pitavastatin-glucuronide -> 2 D-glucuronate + 2 H+ + pitavastatin in the cytosol. pitavastatin-glucuronide beta-glucuronidase, encoded by 1169367.3.1920_56.peg.
- H2O + pravastatin glucuronide -> D-glucuronate + pravastatin in the cytosol. pravastatin glucuronide beta-glucuronidase, encoded by 1169367.3.1920_56.peg.
- H2O + Lactam N-Glucuronide Of R406 -> D-glucuronate + H+ + R406 in the cytosol. Lactam N-Glucuronide Of R406 beta-glucuronidase, encoded by 1169367.3.1920_56.peg.
- H2O + Glucuronide R529 -> D-glucuronate + H+ + R529 in the cytosol. Glucuronide R529 beta-glucuronidase, encoded by 1169367.3.1920_56.peg.
- H2O + regorafenib-N-ß-glucuronide -> D-glucuronate + H+ + Regorafenib in the cytosol. Regorafenib-glucuronide beta-glucuronidase, encoded by 1169367.3.1920_56.peg.
- H2O + Repaglinide Acyl-Beta-D-Glucuronide -> D-glucuronate + H+ + Repaglinide in the cytosol. Repaglinide Acyl-Beta-D-Glucuronide beta-glucuronidase, encoded by 1169367.3.1920_56.peg.
- H2O + SKF 104557 Carbamyl Glucuronide -> CO2 + D-glucuronate + H+ + SKF 104557 (N-Despropyl Ropinirole) in the cytosol. SKF 104557 Carbamyl Glucuronide beta-glucuronidase, encoded by 1169367.3.1920_56.peg.
- H2O + SKF 96990 Glucuronide -> D-glucuronate + SKF 96990 in the cytosol. SKF 96990 Glucuronide beta-glucuronidase, encoded by 1169367.3.1920_56.peg.
- H2O + SKF 89124 Glucuronide -> D-glucuronate + Hydroxy Ropinirole in the cytosol. SKF 89124 Glucuronide beta-glucuronidase, encoded by 1169367.3.1920_56.peg.
- 2 H2O + rosuvastatin-glucuronide -> 2 D-glucuronate + 2 H+ + rosuvastatin in the cytosol. rosuvastatin-glucuronide beta-glucuronidase, encoded by 1169367.3.1920_56.peg.
- R-6-Hydroxywarfarin Glucuronate + H2O -> R-6-Hydroxywarfarin + D-glucuronate + 2 H+ in the cytosol. R-6-Hydroxywarfarin Glucuronate beta-glucuronidase, encoded by 1169367.3.1920_56.peg.
- R-7-Hydroxy Warfarin Glucuronate + H2O -> R-7-Hydroxywarfarin + D-glucuronate + 2 H+ in the cytosol. R-7-Hydroxy Warfarin Glucuronate beta-glucuronidase, encoded by 1169367.3.1920_56.peg.
- R-8-Hydroxywarfarin Glucuronate + H2O -> R-8-Hydroxywarfarin + D-glucuronate + 2 H+ in the cytosol. R-8-Hydroxywarfarin Glucuronate beta-glucuronidase, encoded by 1169367.3.1920_56.peg.
- H2O + SCH 488128 -> Ezetimibe + D-glucuronate in the cytosol. SCH 488128 beta-glucuronidase, encoded by 1169367.3.1920_56.peg.
- H2O + SCH 57871 Glucuronide -> D-glucuronate + SCH 57871 in the cytosol. SCH 57871 Glucuronide beta-glucuronidase, encoded by 1169367.3.1920_56.peg.
- 2-Demethylmenaquinol 8 [cytosol] + selenate [periplasm] -> 2-Demethylmenaquinone 8 [cytosol] + H2O [periplasm] + selenite [periplasm]. Selenate reductase (2-demethylmenaquinone), periplasmatic, no gene assigned.
- Menaquinol 8 [cytosol] + selenate [periplasm] -> H2O [periplasm] + Menaquinone 8 [cytosol] + selenite [periplasm]. Selenate reductase (Menaquinol), periplasmatic, no gene assigned.
- H2O + Nw 1689 Acyl Glucuronide -> D-glucuronate + H+ + Nw 1689 (N-Dealkylated Safinamide) in the cytosol. Nw 1689 Acyl Glucuronide beta-glucuronidase, encoded by 1169367.3.1920_56.peg.
- H2O + Sulfathiazole Glucuronide -> D-glucuronate + Sulfathiazole in the cytosol. Sulfathiazole Glucuronide beta-glucuronidase, encoded by 1169367.3.1920_56.peg.
- H2O + simvastatin-acyl-glucuronide -> D-glucuronate + H+ + simvastatin dihydroxy acid form in the cytosol. simvastatin-acyl-glucuronide beta-glucuronidase, encoded by 1169367.3.1920_56.peg.
- H2O + 2-Sulfamoylacetylphenol Glucuronide -> D-glucuronate + H+ + 2-Sulfamoylacetylphenol in the cytosol. 2-Sulfamoylacetylphenol Glucuronide beta-glucuronidase, encoded by 1169367.3.1920_56.peg.
- H2O + SN38 glucuronide -> D-glucuronate + H+ + SN-38 in the cytosol. SN38 glucuronide beta-glucuronidase, encoded by 1169367.3.1920_56.peg.
- H2O + Sulfinpyrazone Glucuronide -> D-glucuronate + Sulfinpyrazone in the cytosol. Sulfinpyrazone Glucuronide beta-glucuronidase, encoded by 1169367.3.1920_56.peg.
- H2O + Sulfinpyrazone Sulfone Glucuronide -> D-glucuronate + Sulfinpyrazone Sulfone in the cytosol. Sulfinpyrazone Sulfone Glucuronide beta-glucuronidase, encoded by 1169367.3.1920_56.peg.
- H2O + Sitagliptin M3 (Ether Glucuronide Conjugate Of A Hydroxylated Derivative) -> D-glucuronate + Sitagliptin in the cytosol. Sitagliptin M3 (Ether Glucuronide Conjugate Of A Hydroxylated Derivative) beta-glucuronidase, encoded by 1169367.3.1920_56.peg.
- H2O + H+ + Sitagliptin M4 (N-Carbomyl Glucuronide Conjugate) -> CO2 + D-glucuronate + Sitagliptin in the cytosol. Sitagliptin M4 (N-Carbomyl Glucuronide Conjugate) beta-glucuronidase, encoded by 1169367.3.1920_56.peg.
- S-4-Hydroxywarfarin Glucuronate + H2O -> S-4-Hydroxywarfarin + D-glucuronate + 2 H+ in the cytosol. S-4-Hydroxywarfarin Glucuronate beta-glucuronidase, encoded by 1169367.3.1920_56.peg.
- S-6-Hydroxywarfarin Glucuronate + H2O -> S-6-Hydroxywarfarin + D-glucuronate + 2 H+ in the cytosol. S-6-Hydroxywarfarin Glucuronate beta-glucuronidase, encoded by 1169367.3.1920_56.peg.
- H2O + N-(2-Methyl-3-Chlorophenyl)-Anthranilic Acid -> D-glucuronate + H+ + Tolfenamic Acid in the cytosol. N-(2-Methyl-3-Chlorophenyl)-Anthranilic Acid beta-glucuronidase, encoded by 1169367.3.1920_56.peg.
- H2O + Troglitazone Glucuronide -> D-glucuronate + Troglitazone in the cytosol. Troglitazone Glucuronide beta-glucuronidase, encoded by 1169367.3.1920_56.peg.
- 2 H+ [periplasm] + NADH [cytosol] + NADP+ [cytosol] -> 2 H+ [cytosol] + NAD+ [cytosol] + NADPH [cytosol]. NAD(P) transhydrogenase, periplasmatic (EC 1.6.1.1), no gene assigned.
- H2O + N-(2-Hydroxymethyl-3-Chlorophenyl)-Anthranilic Acid -> D-glucuronate + H+ + Tolfenamic Acid 2 in the cytosol. N-(2-Hydroxymethyl-3-Chlorophenyl)-Anthranilic Acid beta-glucuronidase, encoded by 1169367.3.1920_56.peg.
- H2O + N-(2-Hydroxymethyl-3-Chloro-4-Hydroxyphenyl)-Anthranilic Acid -> D-glucuronate + H+ + Tolfenamic Acid 2A in the cytosol. N-(2-Hydroxymethyl-3-Chloro-4-Hydroxyphenyl)-Anthranilic Acid beta-glucuronidase, encoded by 1169367.3.1920_56.peg.
- H2O + N-(2-Formyl-3-Chlorophenyl) Anthranilic Acid -> D-glucuronate + H+ + Tolfenamic Acid 3 in the cytosol. N-(2-Formyl-3-Chlorophenyl) Anthranilic Acid beta-glucuronidase, encoded by 1169367.3.1920_56.peg.
- H2O + Tolfenamic Acid M4A -> D-glucuronate + H+ + Tolfenamic Acid 1A in the cytosol. Tolfenamic Acid M4A beta-glucuronidase, encoded by 1169367.3.1920_56.peg.
- H2O + N-(2-Methyl-3- Chloro-4-Hydroxyphenyl)-Anthranilic Acid -> D-glucuronate + H+ + Tolfenamic Acid 1A in the cytosol. N-(2-Methyl-3- Chloro-4-Hydroxyphenyl)-Anthranilic Acid beta-glucuronidase, encoded by 1169367.3.1920_56.peg.
- H2O + Tolfenamic Acid M5A -> D-glucuronate + Tolfenamic Acid 1B in the cytosol. Tolfenamic Acid M5A beta-glucuronidase, encoded by 1169367.3.1920_56.peg.
- H2O + Tolfenamic Acid M5B -> D-glucuronate + N-(2-Methyl-3-Chloro-5-Hydroxyphenyl)-Anthranilic Acid in the cytosol. Tolfenamic Acid M5B beta-glucuronidase, encoded by 1169367.3.1920_56.peg.
- H2O + N-(2-Methyl-3-Chloro-5-Hydroxyphenyl)-Anthranilic Acid -> D-glucuronate + H+ + Tolfenamic Acid 1B in the cytosol. N-(2-Methyl-3-Chloro-5-Hydroxyphenyl)-Anthranilic Acid beta-glucuronidase, encoded by 1169367.3.1920_56.peg.
- H2O + N-(2-Carboxy-3-Chlorophenyl)-Anthranilic Acid -> D-glucuronate + H+ + Tolfenamic Acid 4 in the cytosol. N-(2-Carboxy-3-Chlorophenyl)-Anthranilic Acid beta-glucuronidase, encoded by 1169367.3.1920_56.peg.
- H2O + N-(2-Methyl-3-Chloro-4-Metoxyphenyl)-Anthranilic Acid -> D-glucuronate + H+ + Tolfenamic Acid 1X in the cytosol. N-(2-Methyl-3-Chloro-4-Metoxyphenyl)-Anthranilic Acid beta-glucuronidase, encoded by 1169367.3.1920_56.peg.
- H2O + Telmisartan Glucuronide -> D-glucuronate + H+ + Telmisartan in the cytosol. Telmisartan Glucuronide beta-glucuronidase, encoded by 1169367.3.1920_56.peg.
- H2O + Tolcapone N-Acetyl Amino Glucuronide -> D-glucuronate + Tolcapone N-Acetyl Amino Metabolite in the cytosol. Tolcapone N-Acetyl Amino Glucuronide beta-glucuronidase, encoded by 1169367.3.1920_56.peg.
- H2O + Tolcapone Amine Glucuronide -> D-glucuronate + Tolcapone Amine Derivative in the cytosol. Tolcapone Amine Glucuronide beta-glucuronidase, encoded by 1169367.3.1920_56.peg.
- H2O + Tolcapone 3-Beta-D-Glucuronide -> D-glucuronate + Tolcapone in the cytosol. Tolcapone 3-Beta-D-Glucuronide beta-glucuronidase, encoded by 1169367.3.1920_56.peg.
- H2O + Tempol 1-O-Glucuronide And 4-O-Glucoside -> D-glucuronate + H+ + Tempol 4-O-Glucoside in the cytosol. Tempol 1-O-Glucuronide And 4-O-Glucoside beta-glucuronidase, encoded by 1169367.3.1920_56.peg.
- H2O + Tempol 4-O-Glucuronide -> D-glucuronate + H+ + Tempol Hydroxylamine in the cytosol. Tempol 4-O-Glucuronide beta-glucuronidase, encoded by 1169367.3.1920_56.peg.
- H2O + thiomethyl-sulphoxide-acetaminophen-glucuronide -> D-glucuronate + thiomethyl-sulphoxide-conjugate-acetaminophen in the cytosol. thiomethyl-sulphoxide-acetaminophen-glucuronide beta-glucuronidase, encoded by 1169367.3.1920_56.peg.
- 2 S-Adenosyl-L-homocysteine + Eltrombopag M3 (Glucuronide Conjugate) + 4 H+ + 2 NADH -> 2 S-Adenosyl-L-methionine + D-glucuronate + 2 NAD+ + Sb-611855 (Intermediate Of M3) in the cytosol. Eltrombopag M3 (Glucuronide Conjugate) beta-glucuronidase, encoded by 1169367.3.1920_56.peg.
- S-Adenosyl-L-methionine + glucuronide-conjugate of 3-methoxy-acetaminophen + H2O -> 3-methoxy-acetaminophen + S-Adenosyl-L-homocysteine + D-glucuronate + H+ in the cytosol. glucuronide-conjugate of 3-methoxy-acetaminophen beta-glucuronidase, encoded by 1169367.3.1920_56.peg.

Genes: 1169367.3.1920_56.peg, 1169367.3.2567_36.peg, 1169367.3.1776_48.peg, 1169367.3.583.peg